AGORA2 Escherichia coli DEC9A: Tryptophan metabolism
Organism: Escherichia coli DEC9A
18 reactions and 26 genes.

1. 5-Hydroxy-L-Tryptophan Decarboxy-Lyase, EC 4.1.1.28
   5-hydroxy-L-tryptophan + H+ => CO2 + Serotonin  (cytosol)
   Genes: BF03_RS02795 or WP_001005579.1

2. 5-Hydroxykynurenamine Decarboxy-Lyase, EC 4.1.1.28
   5-hydroxykynurenine + H+ => 5-Hydroxykynurenamine + CO2  (cytosol)
   Genes: BF03_RS02795 or WP_001005579.1

3. Acetyl Coenzyme A C-Acetyltransferase, EC 2.3.1.9
   2 Acetyl-CoA <=> Acetoacetyl-CoA + CoA  (cytosol)
   Genes: (BF03_RS11670 or WP_000438727.1 or BF03_RS04295 or WP_000531954.1) or (BF03_RS08765 or WP_000656022.1 or BF03_RS11670 or BF03_RS04295)

4. anthranilate synthase, EC 4.1.3.27
   chorismate + L-glutamine => anthranilate + L-glutamate + H+ + Pyruvate  (cytosol)
   Genes: 868175.3.1609_2_5.peg or 868175.3.1610_1.peg

5. anthranilate phosphoribosyltransferase, EC 2.4.2.18
   anthranilate + 5-Phospho-alpha-D-ribose 1-diphosphate => Diphosphate + N-(5-Phospho-D-ribosyl)anthranilate  (cytosol)
   Genes: 868175.3.1609_2_5.peg

6. phosphoribosylanthranilate isomerase, EC 5.3.1.24
   N-(5-Phospho-D-ribosyl)anthranilate <=> 1-(2-Carboxyphenylamino)-1-deoxy-D-ribulose 5-phosphate  (cytosol)
   Genes: 868175.3.1608_9_6.peg

7. indole-3-glycerol-phosphate synthase, EC 4.1.1.48
   1-(2-Carboxyphenylamino)-1-deoxy-D-ribulose 5-phosphate + H+ => C-(3-Indolyl)-glycerol 3-phosphate + CO2 + H2O  (cytosol)
   Genes: 868175.3.1608_9_6.peg

8. tryptophan synthase (indoleglycerol phosphate), EC 4.2.1.20
   C-(3-Indolyl)-glycerol 3-phosphate + L-serine => Glyceraldehyde 3-phosphate + H2O + L-tryptophan  (cytosol)
   Genes: 868175.3.1606_10.peg or 868175.3.1607_11.peg

9. (1S,2R)-1-C-(indol-3-yl)glycerol 3-phosphate, EC 4.2.1.20
   C-(3-Indolyl)-glycerol 3-phosphate <=> Glyceraldehyde 3-phosphate + Indole  (cytosol)
   Genes: (BF03_RS17630 and BF03_RS17635) or BF03_RS22615

10. tryptophan synthase (indole), EC 4.2.1.122, 4.2.1.20
   Indole + L-serine => H2O + L-tryptophan  (cytosol)
   Genes: (BF03_RS17630 and BF03_RS17635) or BF03_RS22615

11. L-Tryptophan Decarboxy-Lyase, EC 4.1.1.28
   H+ + L-tryptophan => CO2 + Tryptamine  (cytosol)
   Genes: WP_001005579.1 or BF03_RS02795

12. Tryptophan 2-monooxygenase, EC 1.13.12.3
   O2 + L-tryptophan => CO2 + H2O + Indole-3-acetamide  (cytosol)

13. Tryptophanase (L-tryptophan) irreversible
   H2O + L-tryptophan => Indole + Ammonium + Pyruvate  (cytosol)

14. anthranilate synthase 2, EC 4.1.3.27
   chorismate + Ammonium => anthranilate + H2O + H+ + Pyruvate  (cytosol)
   Genes: (BF03_RS17615 and BF03_RS17620) or (WP_000052197.1 or BF03_RS22780)

15. 5-(2-Formylethyl)-4,6-dihydroxypicolinate: NADP+ Oxidoreductase
   5-(beta-Formylethyl)-4,6-dihydroxypicolinate + H2O + NADP+ <=> 5-(beta-Carboxyethyl)-4,6-dihydroxypicolinate + 2 H+ + NADPH  (cytosol)
   Genes: BF03_RS05295 or WP_001289165.1 or WP_000799956.1

16. 5-(2-Formylethyl)-4,6-dihydroxypicolinate: NAD+ Oxidoreductase
   5-(beta-Formylethyl)-4,6-dihydroxypicolinate + H2O + NAD+ <=> 5-(beta-Carboxyethyl)-4,6-dihydroxypicolinate + 2 H+ + NADH  (cytosol)
   Genes: WP_000799956.1 or WP_001289165.1 or BF03_RS05295

17. Catalase, EC 1.11.1.6
   2 3-hydroxyanthranilate + 4 O2 => Cinnavalininate + 2 Hydrogen peroxide + 4 H+ + 2 superoxide  (cytosol)
   Genes: BF03_RS15250 or BF03_RS04845

18. Picolinic Acid Decarboxylase, EC 4.1.1.45
   cis,cis-2-amino-3-(3-oxoprop-1-enyl)but-2-enedioate + H+ => 2-aminomuconate 6-semialdehyde(1-) + CO2  (cytosol)
   Genes: WP_001265681.1